Reactions with no subsystem in an organism or community that the file does not name (part 1 of 2)
Subsystem of Borkfalkia_sp904373255_corn_gapFilled_adapted (ParkinsonLab/Chicken_microbiome), a genome-scale metabolic model of an organism or community that the file does not name. It holds 352 reactions and 35 genes.

- H2O [cytosol] + ATP [cytosol] + L-Glutamate [extracellular space] → H+ [cytosol] + ADP [cytosol] + Phosphate [cytosol] + L-Glutamate [cytosol]. ATP phosphohydrolase (polar-amino-acid-importing) (EC 3.6.3.21), encoded by k141_440_2296_3150.
- 34.9229 H2O + 0.00394667 TPP + 40.1655 ATP + 0.00394667 NAD + 0.00394667 FAD + 0.00394667 CoA + 0.00394667 NADP + 0.249808 L-Glutamine + 0.249808 L-Glutamate + 0.228825 L-Aspartate + 0.487626 L-Alanine + 0.581554 Glycine + 0.203371 GTP + 0.32575 L-Lysine + 0.228825 L-Asparagine + 0.00729432 Sulfate + 0.136423 UTP + 0.126317 CTP + 0.145888 L-Methionine + 0.0539586 L-Tryptophan + 0.175865 L-Phenylalanine + 0.1309 L-Tyrosine + 0.0869334 L-Cysteine + 0.00394667 Tetrahydrofolate + 0.280785 L-Arginine + 0.427672 L-Leucine + 0.0246833 dATP + 0.00394667 Putrescine + 0.0899311 L-Histidine + 0.401692 L-Valine + 0.025486 dGTP + 0.275789 L-Isoleucine + 0.00394667 Heme + 0.00729432 Mn2+ + 0.00729432 Zn2+ + 0.209839 L-Proline + 0.00729432 Co2+ + 0.240815 L-Threonine + 0.00394667 Spermidine + 0.00729432 fe3 + 0.00394667 ACP + 0.00729432 Ca2+ + 0.00729432 Cu2+ + 0.00729432 Fe2+ + 0.00729432 K+ + 0.00729432 Cl- + 0.00729432 Mg + 0.204843 L-Serine + 0.0246833 TTP + 0.025486 dCTP + 0.00394667 GSH + 0.00394667 S-Adenosyl-L-methionine + 0.00394667 10-Formyltetrahydrofolate + 0.00394667 5-Methyltetrahydrofolate + 0.00394667 Pyridoxal phosphate + 0.00394667 Riboflavin + 0.00394667 Calomide + 0.00394667 Siroheme + 0.0104045 Phosphatidylglycerol dioctadecanoyl + 0.0104045 Stearoylcardiolipin (B. subtilis) + 0.0104045 Diisoheptadecanoylphosphatidylglycerol + 0.0104045 Isoheptadecanoylcardiolipin (B. subtilis) + 0.0104045 Dianteisoheptadecanoylphosphatidylglycerol + 0.0104045 Anteisoheptadecanoylcardiolipin (B. subtilis) + 0.0104045 phosphatidylethanolamine dioctadecanoyl + 0.0104045 Dianteisoheptadecanoylphosphatidylethanolamine + 0.0104045 Diisoheptadecanoylphosphatidylethanolamine + 0.0137989 core oligosaccharide lipid A + 0.0137989 Bactoprenyl diphosphate + 0.0137989 Peptidoglycan polymer (n subunits) → 40 H+ + 40 ADP + 39.9927 Phosphate + 0.731926 PPi + 0.00394667 Dimethylbenzimidazole + 0.0137989 Peptidoglycan polymer (n-1 subunits) + 0.00394667 apo-ACP + 0.00394667 Cobinamide + Biomass in the cytosol. Bacterial Gram-negative biomass reaction, no gene assigned.
- ATP + Cobinamide ⇌ Triphosphate + Adenosyl cobinamide in the cytosol. ATP:cobinamide Cobeta-adenosyltransferase (EC 2.5.1.17), no gene assigned.
- GTP + Adenosyl cobinamide → H+ + GDP + Adenosyl cobinamide phosphate in the cytosol. rxn04413 (EC 2.7.1.156), no gene assigned.
- GTP + Adenosyl cobinamide phosphate ⇌ PPi + Adenosylcobinamide-GDP in the cytosol. Adenosyl cobinamide phosphate guanyltransferase (EC 2.7.7.62), no gene assigned.
- alpha-Ribazole + Adenosylcobinamide-GDP ⇌ H+ + GMP + Calomide in the cytosol. Adenosylcobalamin 5'-phosphate synthase (EC 2.7.8.26), no gene assigned.
- H+ + GMP + dATP ⇌ GDP + dADP in the cytosol. guanylate kinase (GMP:dATP), no gene assigned.
- ATP + dADP ⇌ ADP + dATP in the cytosol. ATP:dADP phosphotransferase (EC 2.7.4.6), no gene assigned.
- H2O + GMP → Phosphate + Guanosine in the cytosol. Guanosine 5'-monophosphate phosphohydrolase (EC 3.1.3.5), no gene assigned.
- H+ [extracellular space] + Guanosine [extracellular space] ⇌ H+ [cytosol] + Guanosine [cytosol]. Guanosine ion-coupled transport, encoded by k141_255_25393_23660.
- H+ [extracellular space] + Guanosine [periplasm] ⇌ H+ [cytosol] + Guanosine [cytosol]. transport of guanosine [extraorganism-cytosol](secondary symport), encoded by k141_255_25393_23660.
- CoA + apo-ACP ⇌ H+ + Adenosine 3-5-bisphosphate + ACP in the cytosol. CoA:apo-[acyl-carrier-protein] pantetheinephosphotransferase (EC 2.7.8.7), no gene assigned.
- H2O + Adenosine 3-5-bisphosphate → Phosphate + AMP in the cytosol. Adenosine 3',5'-bisphosphate 3'-phosphohydrolase (EC 3.1.3.7), no gene assigned.
- CoA + (R)-3-Hydroxyoctanoyl-[acyl-carrier protein] ⇌ ACP + (R)-Hydroxyoctanoyl-CoA in the cytosol. 3-Hydroxyacyl ACP:CoA Transacylase, no gene assigned.
- Undecaprenyl-diphospho-N-acetylmuramoyl--N-acetylglucosamine-L-ala-D-glu-meso-2-6-diaminopimeloyl-D-ala-D-ala + Peptidoglycan polymer (n-1 subunits) ⇌ Bactoprenyl diphosphate + Peptidoglycan polymer (n subunits) in the cytosol. Peptidoglycan subunit synthesis, no gene assigned.
- H2O + Bactoprenyl diphosphate → 2 H+ + Phosphate + Undecaprenylphosphate in the cytosol. Undecaprenyl-diphosphate phosphohydrolase (EC 3.6.1.27), no gene assigned.
- Undecaprenylphosphate + UDP-N-acetylmuramoyl-L-alanyl-D-glutamyl-6-carboxy-L-lysyl-D-alanyl- D-alanine ⇌ UMP + Undecaprenyl-diphospho-N-acetylmuramoyl-L-alanyl-D-glutamyl-meso-2-6-diaminopimeloyl-D-alanyl-D-alanine in the cytosol. UDP-N-acetylmuramoyl-L-alanyl-gamma-D-glutamyl-meso-2,6-diaminopimeloyl-D-alanyl-D-alanine:undecaprenyl-phosphate phospho-N-acetylmuramoyl-pentapeptide-transferase (EC 2.7.8.13), no gene assigned.
- H2O + UMP → Phosphate + Uridine in the cytosol. Uridine 5'-monophosphate phosphohydrolase (EC 3.1.3.5), no gene assigned.
- L-Glutamate ⇌ D-Glutamate in the cytosol. glutamate racemase (EC 5.1.1.3), no gene assigned.
- ATP + D-Glutamate + UDP-N-acetylmuramoyl-L-alanine → H+ + ADP + Phosphate + UDP-N-acetylmuramoyl-L-alanyl-D-glutamate in the cytosol. UDP-N-acetylmuramoyl-L-alanine:D-glutamate ligase(ADP-forming) (EC 6.3.2.9), no gene assigned.
- ATP + meso-2,6-Diaminopimelate + UDP-N-acetylmuramoyl-L-alanyl-D-glutamate → H+ + ADP + Phosphate + UDP-N-acetylmuramoyl-L-alanyl-D-gamma-glutamyl-meso-2-6-diaminopimelate in the cytosol. UDP-N-acetylmuramoyl-L-alanyl-D-glutamate:(L)-meso-2,6-diaminoheptanedioate gamma-ligase (ADP-forming) (EC 6.3.2.13), no gene assigned.
- ATP + UDP-N-acetylmuramoyl-L-alanyl-D-gamma-glutamyl-meso-2-6-diaminopimelate + Ala-Ala → H+ + ADP + Phosphate + UDP-N-acetylmuramoyl-L-alanyl-D-glutamyl-6-carboxy-L-lysyl-D-alanyl- D-alanine in the cytosol. UDP-N-acetylmuramoyl-L-alanyl-D-glutamyl-meso-2,6-diaminoheptanedioate:D-alanyl-D-alanine ligase(ADP-forming) (EC 6.3.2.10), no gene assigned.
- ATP + L-Glutamate + L-Cysteine → H+ + ADP + Phosphate + gamma-Glutamylcysteine in the cytosol. L-Glutamate:L-cysteine gamma-ligase (ADP-forming) (EC 6.3.2.2), no gene assigned.
- ATP + Glycine + gamma-Glutamylcysteine → H+ + ADP + Phosphate + GSH in the cytosol. gamma-L-Glutamyl-L-cysteine:glycine ligase (ADP-forming) (EC 6.3.2.3), no gene assigned.
- ATP + L-Glutamate + Dihydropteroate → H+ + ADP + Phosphate + Dihydrofolate in the cytosol. 7,8-dihydropteroate:L-glutamate ligase (ADP-forming) (EC 6.3.2.12), no gene assigned.
- H2O [cytosol] + ATP [cytosol] + L-Lysine [extracellular space] → H+ [cytosol] + ADP [cytosol] + Phosphate [cytosol] + L-Lysine [cytosol]. ATP phosphohydrolase (polar-amino-acid-importing) (EC 3.6.3.21), encoded by k141_440_2296_3150.
- H2O [cytosol] + ATP [cytosol] + L-Aspartate [extracellular space] → H+ [cytosol] + ADP [cytosol] + Phosphate [cytosol] + L-Aspartate [cytosol]. ATP phosphohydrolase (polar-amino-acid-importing) (EC 3.6.3.21), encoded by k141_440_2296_3150.
- H+ + L-Aspartate → CO2 + beta-Alanine in the cytosol. L-aspartate 1-carboxy-lyase (beta-alanine-forming) (EC 4.1.1.11), no gene assigned.
- L-Alanine + 3-Oxopropanoate ⇌ Pyruvate + beta-Alanine in the cytosol. L-Alanine:3-oxopropanoate aminotransferase (EC 2.6.1.18), no gene assigned.
- KDO ⇌ Pyruvate + D-Arabinose in the cytosol. 3-deoxy-D-manno-octulosonate D-arabinose-lyase (pyruvate-forming) (EC 4.1.2.23), no gene assigned.
- Neu5Ac ⇌ Pyruvate + N-Acetyl-D-mannosamine in the cytosol. N-Acetylneuraminate pyruvate-lyase (N-acetyl-D-mannosamine-forming) (EC 4.1.3.3), no gene assigned.
- Pyruvate + L-Valine ⇌ L-Alanine + 3-Methyl-2-oxobutanoate in the cytosol. L-Valine:pyruvate aminotransferase (EC 2.6.1.66), no gene assigned.
- L-Alanine [extracellular space] + Na+ [extracellular space] ⇌ L-Alanine [cytosol] + Na+ [cytosol]. Alanine-Sodium symporter, encoded by k141_476_8206_6824.
- H+ [extracellular space] + L-Alanine [extracellular space] ⇌ H+ [cytosol] + L-Alanine [cytosol]. L-alanine transport in via proton symport, encoded by k141_476_8206_6824.
- ATP + L-Alanine + UDP-MurNAc → H+ + ADP + Phosphate + UDP-N-acetylmuramoyl-L-alanine in the cytosol. UDP-N-acetylmuramate:L-alanine ligase (ADP-forming) (EC 6.3.2.8), no gene assigned.
- H+ [extracellular space] + L-Alanine [extracellular space] ⇌ H+ [cytosol] + L-Alanine [cytosol]. L-alanine transport in via proton symport (periplasm), no gene assigned.
- CoA + 3-Methyl-2-oxobutanoate + 2 Oxidizedferredoxin → CO2 + H+ + 2 Reducedferredoxin + Isobutyryl-CoA in the cytosol. 2-oxoisovalerate ferredoxin reductase, no gene assigned.
- Isobutyryl-CoA ⇌ Butyryl-CoA in the cytosol. 2-Methylpropanoyl-CoA CoA-carbonylmutase (EC 5.4.99.13), no gene assigned.
- Acetyl-CoA + Butyryl-CoA ⇌ CoA + 3-Oxohexanoyl-CoA in the cytosol. butanoyl-CoA:acetyl-CoA C-butanoyltransferase (EC 2.3.1.16), no gene assigned.
- NAD + (S)-Hydroxyhexanoyl-CoA ⇌ H+ + NADH + 3-Oxohexanoyl-CoA in the cytosol. (S)-Hydroxyhexanoyl-CoA:NAD+ oxidoreductase (EC 1.1.1.35), no gene assigned.
- 4 H+ [cytosol] + 2 Reducedferredoxin [cytosol] ⇌ 2 H+ [extracellular space] + 2 Oxidizedferredoxin [cytosol] + H2 [cytosol]. ferredoxin hydrogenase (chemiosmosis) (EC 1.12.7.2), no gene assigned.
- NAD + 2 Formate + 2 Oxidizedferredoxin → 2 CO2 + H+ + NADH + 2 Reducedferredoxin in the cytosol. Formate oxidoreductase (EC 1.2.2.1), no gene assigned.
- 2 NAD + 2 Reducedferredoxin + 5-Methyltetrahydrofolate ⇌ 2 NADH + 5-10-Methylenetetrahydrofolate + 2 Oxidizedferredoxin in the cytosol. methylene tetrahydrofolate reductase (bifurcating), no gene assigned.
- H2 [cytosol] ⇌ H2 [extracellular space]. hydrogen transport via diffusion (extracellular to periplasm), no gene assigned.
- N-Acetyl-beta-D-glucosamine ⇌ N-Acetyl-D-mannosamine in the cytosol. N-acetyl-D-glucosamine 2-epimerase (EC 5.1.3.8), no gene assigned.
- H2O [cytosol] + ATP [cytosol] + L-Arginine [extracellular space] → H+ [cytosol] + ADP [cytosol] + Phosphate [cytosol] + L-Arginine [cytosol]. ATP phosphohydrolase (polar-amino-acid-importing) (EC 3.6.3.21, 3.A.1.3.-), encoded by k141_440_2296_3150.
- H2O + L-Arginine → NH3 + Citrulline in the cytosol. L-Arginine iminohydrolase (EC 3.5.3.6), no gene assigned.
- Ornithine [cytosol] + L-Arginine [extracellular space] ⇌ L-Arginine [cytosol] + Ornithine [extracellular space]. arginine/ornithine antiporter (periplasm), no gene assigned.
- H2O [cytosol] + ATP [cytosol] + Ornithine [extracellular space] → H+ [cytosol] + ADP [cytosol] + Phosphate [cytosol] + Ornithine [cytosol]. ornithine transport via ABC system (EC 3.6.3.21), encoded by k141_440_2296_3150.
- H+ + Ornithine → CO2 + Putrescine in the cytosol. L-ornithine carboxy-lyase (putrescine-forming) (EC 4.1.1.17), no gene assigned.
- H+ + NADPH + Putrescine + L-Aspartate4-semialdehyde ⇌ H2O + NADP + (2S)-2-amino-5-[(3-aminopropyl)amino]pentanoate in the cytosol. carboxyspermidine:NADP+ oxidoreductase (EC 1.5.1.-, 1.5.1.43), no gene assigned.
- H+ + (2S)-2-amino-5-[(3-aminopropyl)amino]pentanoate → CO2 + Spermidine in the cytosol. carboxyspermidine carboxy-lyase (spermidine-forming) (EC 4.1.1.-, 4.1.1.96), no gene assigned.
- H2O [cytosol] + ATP [cytosol] + Choline [extracellular space] → H+ [cytosol] + ADP [cytosol] + Phosphate [cytosol] + Choline [cytosol]. choline transport via ABC system, encoded by k141_436_2557_1403.
- NADP + Choline ⇌ H+ + NADPH + Betaine aldehyde in the cytosol. rxn12191 (EC 1.1.1.-, 1.1.1.1), no gene assigned.
- H2O + NADP + Betaine aldehyde ⇌ 2 H+ + NADPH + BET in the cytosol. p-Cumic alcohol:NADP+ oxidoreductase (EC 1.2.1.8), no gene assigned.
- H+ + S-Adenosyl-homocysteine + BET → S-Adenosyl-L-methionine + Dimethylglycine in the cytosol. S-adenosyl-L-methionine:N,N-dimethylglycine N-methyltransferase (EC 2.1.1.-, 2.1.1.157, 2.1.1.161), no gene assigned.
- Glycine + S-Adenosyl-L-methionine ⇌ H+ + S-Adenosyl-homocysteine + Sarcosine in the cytosol. S-Adenosyl-L-methionine:glycine N-methyltransferase (EC 2.1.1.20), no gene assigned.
- 2 S-Adenosyl-L-methionine + UroporphyrinogenIII ⇌ H+ + 2 S-Adenosyl-homocysteine + Precorrin 2 in the cytosol. S-Adenosyl-L-methionine:uroporphyrin-III C-methyltransferase (EC 2.1.1.107), no gene assigned.
- NADP + Precorrin 2 ⇌ 2 H+ + NADPH + Sirohydrochlorin in the cytosol. sirohydrochlorin dehydrogenase, no gene assigned.
- Fe2+ + Sirohydrochlorin ⇌ 2 H+ + Siroheme in the cytosol. sirohydrochlorin ferrochelatase, no gene assigned.
- H+ + H2O + FAD + Dimethylglycine ⇌ Formaldehyde + Sarcosine + FADH2 in the cytosol. dimethylglycine dehydrogenase (EC 1.5.99.2), no gene assigned.
- Formaldehyde [cytosol] ⇌ Formaldehyde [extracellular space]. formaldehyde transport via diffusion (extracellular to periplasm), no gene assigned.
- NAD + Methanol ⇌ H+ + NADH + Formaldehyde in the cytosol. methanol:NAD+ oxidoreductase (EC 1.1.1.244), no gene assigned.
- 2 S-Adenosyl-L-methionine + CoproporphyrinogenIII → 2 CO2 + 2 L-Methionine + ProtoporphyrinogenIX + 2 5'-Deoxyadenosine in the cytosol. coproporphyrinogen-III:S-adenosyl-L-methionine oxidoreductase(decarboxylating) (EC 1.3.98.3), no gene assigned.
- H2O + ATP + L-Methionine → H+ + Phosphate + PPi + S-Adenosyl-L-methionine in the cytosol. ATP:L-methionine S-adenosyltransferase (EC 2.5.1.6), no gene assigned.
- H+ [extracellular space] + L-Methionine [extracellular space] ⇌ H+ [cytosol] + L-Methionine [cytosol]. L-methionine reversible transport via proton symport, no gene assigned.
- 3 Fumarate + ProtoporphyrinogenIX → 3 Succinate + Protoporphyrin in the cytosol. protoporphyrinogen oxidase (anaerobic) (EC 1.3.3.4), no gene assigned.
- Acetyl-CoA + Succinate ⇌ Acetate + Succinyl-CoA in the cytosol. RXN-8807 (EC 2.8.3.18), no gene assigned.
- H+ [extracellular space] + Acetate [extracellular space] ⇌ H+ [cytosol] + Acetate [cytosol]. acetate reversible transport via proton symport (EC 2.A.1.13.-), no gene assigned.
- H2O + UDP-3-O-(beta-hydroxymyristoyl)-N-acetylglucosamine ⇌ Acetate + UDP-3-O-(beta-hydroxymyristoyl)-D-glucosamine in the cytosol. UDP-3-O-[(3R)-3-hydroxymyristoyl]-N-acetylglucosamine amidohydrolase (EC 3.5.1.108), no gene assigned.
- HMA + UDP-3-O-(beta-hydroxymyristoyl)-D-glucosamine → H+ + ACP + UDP-2,3-bis(3-hydroxytetradecanoyl)glucosamine in the cytosol. (3R)-3-hydroxymyristoyl-[acyl-carrier protein]:UDP-3-O-[(3R)-3-hydroxymyristoyl]-alpha-D-glucosamine N-acetyltransferase (EC 2.3.1.191), no gene assigned.
- H2O + UDP-2,3-bis(3-hydroxytetradecanoyl)glucosamine → 2 H+ + UMP + Lipid X in the cytosol. UDP-2,3-bis[(3R)-3-hydroxymyristoyl]-alpha-D-glucosamine 2,3-bis[(3R)-3-hydroxymyristoyl]-beta-D-glucosaminyl 1-phosphate phosphohydrolase (EC 3.6.1.54), no gene assigned.
- UDP-2,3-bis(3-hydroxytetradecanoyl)glucosamine + Lipid X ⇌ UDP + Lipid A disaccharide in the cytosol. UDP-2,3-bis(3-hydroxytetradecanoyl)glucosamine:2,3-bis-(3-hydroxytetradecanoyl)-alpha-D-glucosaminyl-1-phosphate 2,3-bis(3-hydroxytetradecanoyl)-glucosaminyltransferase (EC 2.4.1.182), no gene assigned.
- ATP + Lipid A disaccharide → H+ + ADP + Lipid IV(A) in the cytosol. ATP:2,3,2',3'-tetrakis(3-hydroxytetradecanoyl)-D-glucosaminyl-beta-D-1,6-glucosaminyl-alpha-phosphate 4-O'-phosphotransferase (EC 2.7.1.130), no gene assigned.
- CMP-KDO + Lipid IV(A) → H+ + CMP + KDO-lipid IV(A) in the cytosol. CMP-3-deoxy-D-manno-oct-2-ulosonate:lipid IVA 3-deoxy-D-manno-oct-2-ulosonate transferase (EC 2.4.99.12), no gene assigned.
- CMP-KDO + KDO-lipid IV(A) → H+ + CMP + kdo2-lipid iva in the cytosol. CMP-3-deoxy-D-manno-oct-2-ulosonate:(KDO)-lipid IVA 3-deoxy-D-manno-oct-2-ulosonate transferase (EC 2.4.99.13), no gene assigned.
- Dodecanoyl-ACP + kdo2-lipid iva → ACP + Lauroyl-KDO2-lipid IV(A) in the cytosol. Endotoxin Synthesis (lauroyl transferase) (EC 2.3.1.-, 2.3.1.241), no gene assigned.
- Myristoyl-ACP + Lauroyl-KDO2-lipid IV(A) → ACP + kdo2-lipid a in the cytosol. Endotoxin Synthesis (myristoyl transferase) (EC 2.3.1.-), no gene assigned.
- kdo2-lipid a + ADP-L-glycero-D-manno-heptose → ADP + heptosyl-kdo2-lipidA in the cytosol. heptosyltransferase I (LPS core synthesis) (EC 2.4.-.-), no gene assigned.
- ADP-L-glycero-D-manno-heptose + heptosyl-kdo2-lipidA ⇌ ADP + heptosyl-heptosyl-kdo2-lipidA in the cytosol. heptosyltransferase II (LPS core synthesis) (EC 2.-.-.-), no gene assigned.
- ATP + heptosyl-heptosyl-kdo2-lipidA → H+ + ADP + phospho-heptosyl-heptosyl-kdo2-lipidA in the cytosol. LPS heptose kinase I (LPS core synthesis), no gene assigned.
- ADP-L-glycero-D-manno-heptose + phospho-heptosyl-heptosyl-kdo2-lipidA ⇌ ADP + heptosyl-phospho-heptosyl-heptosyl-kdo2-lipidA in the cytosol. heptosyltransferase III (LPS core synthesis), no gene assigned.
- ATP + heptosyl-phospho-heptosyl-heptosyl-kdo2-lipidA → H+ + ADP + phospho-heptosyl-phospho-heptosyl-heptosyl-kdo2-lipidA in the cytosol. LPS heptose kinase II (LPS core synthesis), no gene assigned.
- CMP-KDO + phospho-heptosyl-phospho-heptosyl-heptosyl-kdo2-lipidA → H+ + CMP + kdo-phospho-heptosyl-phospho-heptosyl-heptosyl-kdo2-lipidA in the cytosol. 3-deoxy-D-manno-octulosonic acid transferase III (LPS core biosynthesis), no gene assigned.
- 4 H+ + kdo-phospho-heptosyl-phospho-heptosyl-heptosyl-kdo2-lipidA + dTDP-rhamnose → dTDP + inner core oligosaccharide lipid A in the cytosol. rhamnosyltransferase I (LPS core biosynthesis), no gene assigned.
- ATP + dTDP ⇌ ADP + TTP in the cytosol. ATP:dTDP phosphotransferase (EC 2.7.4.6), no gene assigned.
- Glucose-1-phosphate + TTP ⇌ PPi + dTDPglucose in the cytosol. dTTP:alpha-D-glucose-1-phosphate thymidylyltransferase (EC 2.7.7.24), no gene assigned.
- dTDPglucose → H2O + dTDP-4-oxo-6-deoxy-D-glucose in the cytosol. dTDPglucose 4,6-hydro-lyase (EC 4.2.1.46), no gene assigned.
- NADP + dTDP-rhamnose ⇌ H+ + NADPH + dTDP-4-oxo-6-deoxy-D-glucose in the cytosol. dTDP-6-deoxy-L-mannose:NADP+ 4-oxidoreductase (3,5-epimerizing) (EC 1.1.1.-), no gene assigned.
- H+ + ATP + dTMP ⇌ ADP + dTDP in the cytosol. ATP:dTMP phosphotransferase (EC 2.7.4.12, 2.7.4.13, 2.7.4.9), no gene assigned.
- UDP-glucose + inner core oligosaccharide lipid A → 4 H+ + UDP + glucosyl-inner core oligosaccharide lipid A in the cytosol. glucosyltransferase I (LPS core synthesis), no gene assigned.
- UDP-glucose + glucosyl-inner core oligosaccharide lipid A ⇌ UDP + galactosyl-glucosyl-inner core oligosaccharide lipid A in the cytosol. galactosyltransferase I (LPS core synthesis), no gene assigned.
- UDP-glucose + galactosyl-glucosyl-inner core oligosaccharide lipid A ⇌ UDP + glucosyl-galactosyl-glucosyl-inner core oligosaccharide lipid A in the cytosol. glucosyltransferase II (LPS core synthesis), no gene assigned.
- UDP-glucose + glucosyl-galactosyl-glucosyl-inner core oligosaccharide lipid A ⇌ UDP + glucosyl-glucosyl-galactosyl-glucosyl-inner core oligosaccharide lipid A in the cytosol. glucosyltransferase III (LPS core synthesis), no gene assigned.
- ADP-L-glycero-D-manno-heptose + glucosyl-glucosyl-galactosyl-glucosyl-inner core oligosaccharide lipid A ⇌ ADP + core oligosaccharide lipid A in the cytosol. heptosyltransferase IV (LPS core synthesis), no gene assigned.
- H+ + Glycine + Succinyl-CoA → CO2 + CoA + 5-Aminolevulinate in the cytosol. Succinyl-CoA:glycine C-succinyl-transferase(decarboxylating) (EC 2.3.1.37), no gene assigned.
- 2 5-Aminolevulinate → H+ + 2 H2O + Porphobilinogen in the cytosol. 5-aminolevulinate hydro-lyase (adding 5-aminolevulinate and cyclizing; porphobilinogen-forming) (EC 4.2.1.24), no gene assigned.
- H2O + 4 Porphobilinogen → 4 NH3 + Hydroxymethylbilane in the cytosol. porphobilinogen:(4-[2-carboxyethyl]-3-[carboxymethyl]pyrrol-2-yl)methyltransferase (hydrolysing) (EC 2.5.1.61, 4.3.1.8), no gene assigned.
- Hydroxymethylbilane ⇌ H2O + UroporphyrinogenIII in the cytosol. Hydroxymethylbilane hydro-lyase(cyclizing) (EC 4.2.1.75), no gene assigned.
- 4 H+ + UroporphyrinogenIII → 4 CO2 + CoproporphyrinogenIII in the cytosol. Uroporphyrinogen-III carboxy-lyase (EC 4.1.1.37), no gene assigned.
- Fe2+ + Protoporphyrin ⇌ 2 H+ + Heme in the cytosol. protoheme ferro-lyase (protoporphyrin-forming) (EC 4.99.1.1), no gene assigned.
- H2O [cytosol] + ATP [cytosol] + Heme [cytosol] → H+ [cytosol] + ADP [cytosol] + Phosphate [cytosol] + Heme [extracellular space]. heme-transporting ATPase (EC 3.6.3.41), encoded by k141_468_845_2614.
- H2O [cytosol] + ATP [cytosol] + Heme [extracellular space] → H+ [cytosol] + ADP [cytosol] + Phosphate [cytosol] + Heme [cytosol]. Heme transport via ABC system, encoded by k141_468_845_2614.
- Phosphate + 5'-Deoxyadenosine → Adenine + 5-Deoxyribose-1-phosphate in the cytosol. 5-deoxyadenosine phosphorylase, no gene assigned.
- 5-Deoxyribose-1-phosphate ⇌ 5-deoxy-D-ribulose-1-phosphate-c0 in the cytosol. S-methyl-5-thioribose-1-phosphate isomerase, no gene assigned.
- 5-deoxy-D-ribulose-1-phosphate-c0 ⇌ Acetaldehyde + Glycerone-phosphate in the cytosol. 5-deoxyribulose-1-phosphate aldolase (EC 4.1.2.62), no gene assigned.
- Acetaldehyde [cytosol] ⇌ Acetaldehyde [extracellular space]. acetaldehyde transport via diffusion (extracellular to periplasm), no gene assigned.
- H+ + NADH + Glycerone-phosphate → NAD + Glycerol-3-phosphate in the cytosol. sn-Glycerol-3-phosphate:NAD+ 2-oxidoreductase (EC 1.1.1.94), no gene assigned.
- D-Glucose + Glycerol-3-phosphate ⇌ D-glucose-6-phosphate + Glycerol in the cytosol. sn-Glycerol-3-phosphate:D-glucose 6-phosphotransferase (EC 2.7.1.142), no gene assigned.
- 2 Phosphatidylglycerol dioctadecanoyl ⇌ Glycerol + Stearoylcardiolipin (B. subtilis) in the cytosol. stearoyl-cardiolipin synthase, no gene assigned.
- 2 Diisoheptadecanoylphosphatidylglycerol ⇌ Glycerol + Isoheptadecanoylcardiolipin (B. subtilis) in the cytosol. isoheptadecanoyl-cardiolipin synthase, no gene assigned.
- 2 Dianteisoheptadecanoylphosphatidylglycerol ⇌ Glycerol + Anteisoheptadecanoylcardiolipin (B. subtilis) in the cytosol. anteisoheptadecanoyl-cardiolipin synthase, no gene assigned.
- NAD + Glycerol ⇌ H+ + NADH + Glycerone in the cytosol. glycerol:NAD+ 2-oxidoreductase (EC 1.1.1.6), no gene assigned.
- Glycerol-3-phosphate + CDP-1,2-dioctadecanoylglycerol → CMP + Phosphatidylglycerophosphate dioctadecanoyl in the cytosol. Phosphatidylglycerol synthase (n-C18:0) (EC 2.7.8.5), no gene assigned.
- H2O + Phosphatidylglycerophosphate dioctadecanoyl → H+ + Phosphate + Phosphatidylglycerol dioctadecanoyl in the cytosol. phosphatidylglycerol phosphate phosphatase (n-C18:0) (EC 3.1.3.27), no gene assigned.
- Glycerol-3-phosphate + strcoa → CoA + 1-octadecanoyl-sn-glycerol 3-phosphate in the cytosol. acyl-CoA:sn-glycerol-3-phosphate 1-O-acyltransferase (EC 2.3.1.15), no gene assigned.
- H+ + strcoa + 1-octadecanoyl-sn-glycerol 3-phosphate → CoA + 1,2-dioctadecanoyl-sn-glycerol 3-phosphate in the cytosol. stearoyl-1-acylglycerol-3-phosphate O-acyltransferase (EC 2.3.1.51), no gene assigned.
- CTP + 1,2-dioctadecanoyl-sn-glycerol 3-phosphate → H+ + PPi + CDP-1,2-dioctadecanoylglycerol in the cytosol. CDP-diacylglycerol synthetase (n-C18:0) (EC 2.7.7.41), no gene assigned.
- L-Serine + CDP-1,2-dioctadecanoylglycerol → 2 H+ + CMP + phosphatidylserine dioctadecanoyl in the cytosol. Phosphatidylserine syntase (n-C18:0) (EC 2.7.8.8), no gene assigned.
- 2 H+ + phosphatidylserine dioctadecanoyl → CO2 + phosphatidylethanolamine dioctadecanoyl in the cytosol. Phosphatidylserine decarboxylase (n-C18:0) (EC 4.1.1.65), no gene assigned.
- Glycerol-3-phosphate + fa11coa → CoA + 1-isoheptadecanoyl-sn-glycerol 3-phosphate in the cytosol. isoheptadecanoyl-glycerol-3-phosphate O-acyltransferase (EC 2.3.1.15), no gene assigned.
- fa11coa + 1-isoheptadecanoyl-sn-glycerol 3-phosphate → H+ + CoA + 1,2-diisoheptadecanoyl-sn-glycerol 3-phosphate in the cytosol. isoheptadecanoyl-1-acylglycerol-3-phosphate O-acyltransferase (EC 2.3.1.51), no gene assigned.
- CTP + 1,2-diisoheptadecanoyl-sn-glycerol 3-phosphate ⇌ H+ + PPi + CDP-1,2-diisoheptadecanoylglycerol in the cytosol. isoheptadecanoyl-phosphatidate cytidylyltransferase (EC 2.7.7.41), no gene assigned.
- L-Serine + CDP-1,2-diisoheptadecanoylglycerol → 2 H+ + CMP + Diisoheptadecanoylphosphatidylserine in the cytosol. isoheptadecanoyl-CDPdiacylglycerol-serine O-phosphatidyltransferase (EC 2.7.8.8), no gene assigned.
- 2 H+ + Diisoheptadecanoylphosphatidylserine ⇌ CO2 + Diisoheptadecanoylphosphatidylethanolamine in the cytosol. isoheptadecanoyl-phosphatidylserine decarboxylase (EC 4.1.1.65), no gene assigned.
- Glycerol-3-phosphate + CDP-1,2-diisoheptadecanoylglycerol ⇌ CMP + Diisoheptadecanoylphosphatidylglycerophosphate in the cytosol. isoheptadecanoyl-CDPdiacylglycerol:sn-glycerol-3-phosphate 3-phosphatidyltransferase (EC 2.7.8.5), no gene assigned.
- H2O + Diisoheptadecanoylphosphatidylglycerophosphate → H+ + Phosphate + Diisoheptadecanoylphosphatidylglycerol in the cytosol. isoheptadecanoyl-Phosphatidylglycerophosphate phosphohydrolase (EC 3.1.3.27), no gene assigned.
- Glycerol-3-phosphate + fa12coa → CoA + 1-anteisoheptadecanoyl-sn-glycerol 3-phosphate in the cytosol. anteisoheptadecanoyl-glycerol-3-phosphate O-acyltransferase (EC 2.3.1.15), no gene assigned.
- fa12coa + 1-anteisoheptadecanoyl-sn-glycerol 3-phosphate → H+ + CoA + 1,2-dianteisoheptadecanoyl-sn-glycerol 3-phosphate in the cytosol. anteisoheptadecanoyl-1-acylglycerol-3-phosphate O-acyltransferase (EC 2.3.1.51), no gene assigned.
- CTP + 1,2-dianteisoheptadecanoyl-sn-glycerol 3-phosphate ⇌ H+ + PPi + CDP-1,2-dianteisoheptadecanoylglycerol in the cytosol. anteisoheptadecanoyl-phosphatidate cytidylyltransferase (EC 2.7.7.41), no gene assigned.
- L-Serine + CDP-1,2-dianteisoheptadecanoylglycerol → 2 H+ + CMP + Dianteisoheptadecanoylphosphatidylserine in the cytosol. anteisoheptadecanoyl-CDPdiacylglycerol-serine O-phosphatidyltransferase (EC 2.7.8.8), no gene assigned.
- 2 H+ + Dianteisoheptadecanoylphosphatidylserine ⇌ CO2 + Dianteisoheptadecanoylphosphatidylethanolamine in the cytosol. anteisoheptadecanoyl-phosphatidylserine decarboxylase (EC 4.1.1.65), no gene assigned.
- Glycerol-3-phosphate + CDP-1,2-dianteisoheptadecanoylglycerol ⇌ CMP + Dianteisoheptadecanoylphosphatidylglycerophosphate in the cytosol. anteisoheptadecanoyl-CDPdiacylglycerol:sn-glycerol-3-phosphate 3-phosphatidyltransferase (EC 2.7.8.5), no gene assigned.
- H2O + Dianteisoheptadecanoylphosphatidylglycerophosphate → H+ + Phosphate + Dianteisoheptadecanoylphosphatidylglycerol in the cytosol. anteisoheptadecanoyl-Phosphatidylglycerophosphate phosphohydrolase (EC 3.1.3.27), no gene assigned.
- H2O + Glycerone-phosphate → Phosphate + Glycerone in the cytosol. Glycerone phosphate phosphohydrolase (alkaline optimum) (EC 3.1.3.2), no gene assigned.
- H+ [extracellular space] + BET [extracellular space] ⇌ H+ [cytosol] + BET [cytosol]. Glycine betaine transport via proton symport, reversible (EC 2.A.1.6.-), no gene assigned.
- H2O [cytosol] + ATP [cytosol] + Galactose [extracellular space] → H+ [cytosol] + ADP [cytosol] + Phosphate [cytosol] + Galactose [cytosol]. D-galactose transport via ABC system, encoded by k141_436_2557_1403.
- H2O [cytosol] + ATP [cytosol] + Putrescine [extracellular space] → H+ [cytosol] + ADP [cytosol] + Phosphate [cytosol] + Putrescine [cytosol]. putrescine transport via ABC system (EC 3.6.3.31), encoded by k141_436_2584_1661.
- H2O [cytosol] + ATP [cytosol] + L-Histidine [extracellular space] → H+ [cytosol] + ADP [cytosol] + Phosphate [cytosol] + L-Histidine [cytosol]. ATP phosphohydrolase (polar-amino-acid-importing) (EC 3.6.3.21), encoded by k141_440_2296_3150.
- H2O [cytosol] + ATP [cytosol] + L-Proline [extracellular space] → H+ [cytosol] + ADP [cytosol] + Phosphate [cytosol] + L-Proline [cytosol]. nonpolar-amino-acid-transporting ATPase (EC 3.6.3.22), encoded by k141_440_2293_3150.
- L-Proline [extracellular space] + H+ [extracellular space] ⇌ H+ [cytosol] + L-Proline [cytosol]. L-proline transport in via proton symport, no gene assigned.
- H2O [cytosol] + ATP [cytosol] + Xylose [extracellular space] → H+ [cytosol] + ADP [cytosol] + Phosphate [cytosol] + Xylose [cytosol]. D-xylose transport via ABC system, encoded by k141_436_2557_1403.
- H2O [cytosol] + ATP [cytosol] + L-Valine [extracellular space] → H+ [cytosol] + ADP [cytosol] + Phosphate [cytosol] + L-Valine [cytosol]. nonpolar-amino-acid-transporting ATPase (EC 3.6.3.22), encoded by k141_440_2293_3150.
- L-Valine [extracellular space] + H+ [extracellular space] ⇌ H+ [cytosol] + L-Valine [cytosol]. L-valine transport in via proton symport, no gene assigned.
- H2O [cytosol] + ATP [cytosol] + L-Threonine [extracellular space] → H+ [cytosol] + ADP [cytosol] + Phosphate [cytosol] + L-Threonine [cytosol]. ATP phosphohydrolase (polar-amino-acid-importing) (EC 3.6.3.21), encoded by k141_440_2293_3150.
- H2O [cytosol] + ATP [cytosol] + L-Arabinose [extracellular space] → H+ [cytosol] + ADP [cytosol] + Phosphate [cytosol] + L-Arabinose [cytosol]. L-arabinose transport via ABC system, encoded by k141_436_2557_1403.
- H2O [cytosol] + ATP [cytosol] + Spermidine [extracellular space] → H+ [cytosol] + ADP [cytosol] + Phosphate [cytosol] + Spermidine [cytosol]. spermidine transport via ABC system (EC 3.6.3.31), encoded by k141_436_2557_1415.
- H+ [extracellular space] + Uracil [extracellular space] ⇌ H+ [cytosol] + Uracil [cytosol]. Uracil permease (EC 2.A.40.-.-), encoded by k141_367_4038_5414.
- H+ [extracellular space] + Uracil [periplasm] ⇌ H+ [cytosol] + Uracil [cytosol]. transport of uracil [extraorganism-cytosol](secondary symport), encoded by k141_367_4038_5414.
- H2O [cytosol] + ATP [cytosol] + BIOT [extracellular space] → H+ [cytosol] + ADP [cytosol] + Phosphate [cytosol] + BIOT [cytosol]. Biotin ABC transporter, encoded by k141_190_1496_2287.
- H+ [extracellular space] + PAN [extracellular space] ⇌ H+ [cytosol] + PAN [cytosol]. Pantothenate reversible transport via proton symport, encoded by k141_190_598_1500.
- Na+ [extracellular space] + PAN [extracellular space] ⇌ Na+ [cytosol] + PAN [cytosol]. Pantothenate sodium symporter (periplasm), encoded by k141_190_598_1500.
- H+ [extracellular space] + Inosine [extracellular space] ⇌ H+ [cytosol] + Inosine [cytosol]. INSt2r, encoded by k141_255_25393_23660.
- H+ [extracellular space] + Inosine [periplasm] ⇌ H+ [cytosol] + Inosine [cytosol]. transport of inosine [extraorganism-cytosol](secondary symport), encoded by k141_255_25393_23660.
- H+ [extracellular space] + Adenosine [extracellular space] ⇌ H+ [cytosol] + Adenosine [cytosol]. ADNt2r, encoded by k141_255_25393_23660.
- H+ [extracellular space] + Adenosine [periplasm] ⇌ H+ [cytosol] + Adenosine [cytosol]. transport of adenosine [extraorganism-cytosol](secondary symport), encoded by k141_255_25393_23660.
- H2O [cytosol] + ATP [cytosol] + Fe2+ [extracellular space] → H+ [cytosol] + ADP [cytosol] + Phosphate [cytosol] + Fe2+ [cytosol]. iron (II) transport via ABC system, encoded by k141_255_13550_11283 or k141_431_3007_1268 or k141_436_2557_1346 or k141_73_1458_2717.
- H+ [extracellular space] + L-Inositol [extracellular space] ⇌ H+ [cytosol] + L-Inositol [cytosol]. Myo-inositol transporter 1, encoded by k141_436_2557_1403.
- Na+ [extracellular space] + L-Inositol [extracellular space] ⇌ Na+ [cytosol] + L-Inositol [cytosol]. Na+/myo-inositol symporter (periplasm), encoded by k141_436_2557_1403.
- H+ [cytosol] + K+ [extracellular space] ⇌ H+ [extracellular space] + K+ [cytosol]. potassium irreversible transport via proton symporter (EC 2.A.37.-.-), encoded by k141_106_1074_2471.
- H2O [cytosol] + ATP [cytosol] + Na+ [cytosol] → H+ [cytosol] + ADP [cytosol] + Phosphate [cytosol] + Na+ [extracellular space]. Na(+)-transporting ATPase (EC 3.6.3.7, 7.2.2.1, 7.2.2.3), encoded by k141_344_6202_3578 or k141_400_2481_1108 or k141_400_4904_3444 or k141_430_1588_4263.
- H+ [extracellular space] + L-Rhamnose [extracellular space] ⇌ H+ [cytosol] + L-Rhamnose [cytosol]. L-rhamnose transport via proton symport, encoded by k141_408_17594_16587.
- H+ [extracellular space] + Xanthosine [extracellular space] ⇌ H+ [cytosol] + Xanthosine [cytosol]. Xanthosine transport via proton symport, encoded by k141_255_25393_23660.